The Consensus Genome-Scale Metabolic Model of Yeast (hongzhonglu/digital_cell_course): Steroid biosynthesis
Organism: Saccharomyces cerevisiae S288C
22 reactions and 16 genes.

1. acyl-CoA:sterol acyltransferase (oleoyl-CoA:ergosterol), ER membrane, EC 2.3.1.26
   oleoyl-CoA + ergosterol → CoA + ergosteryl oleate  (endoplasmic reticulum membrane)
   Genes: ARE1 [YCR048W] or ARE2 [YNR019W]
   Evidence: PMID 10672016
   MetaNetX MNXR119161
   Note: rxnDirection curated (PR #227)

2. acyl-CoA:sterol acyltransferase (palmitoleoyl-CoA:ergosterol), ER membrane, EC 2.3.1.26
   palmitoleoyl-CoA(4-) + ergosterol ⇌ CoA + ergosteryl palmitoleate  (endoplasmic reticulum membrane)
   Genes: ARE1 [YCR048W] or ARE2 [YNR019W]
   Evidence: PMID 10672016

3. C-s24 sterol reductase, EC 1.3.1.71
   ergosta-5,7,22,24(28)-tetraen-3beta-ol + H+ + NADPH → ergosterol + NADP(+)  (endoplasmic reticulum)
   Genes: ERG4 [YGL012W]
   KEGG R05641; MetaNetX MNXR96407

4. lanosterol synthase, EC 5.4.99.7
   (S)-2,3-epoxysqualene → lanosterol  (cytoplasm)
   Genes: ERG7 [YHR072W]
   KEGG R03199; MetaNetX MNXR101117

5. cytochrome P450 lanosterol 14-alpha-demethylase (NADP), EC 1.14.13.70, 1.6.2.4
   2 H+ + lanosterol + 3 NADPH + 3 oxygen → 4,4-dimethyl-5alpha-cholesta-8,14,24-trien-3beta-ol + formate + 4 H2O + 3 NADP(+)  (cytoplasm)
   Genes: ERG11 [YHR007C] and NCP1 [YHR042W]
   Evidence: PMID 10622712
   KEGG R05640; MetaNetX MNXR109729

6. C-14 sterol reductase, EC 1.3.1.70
   4,4-dimethyl-5alpha-cholesta-8,14,24-trien-3beta-ol + H+ + NADPH → 14-demethyllanosterol + NADP(+)  (cytoplasm)
   Genes: ERG24 [YNL280C]
   KEGG R05639; MetaNetX MNXR109728

7. C-4 sterol methyl oxidase (4,4-dimethylzymosterol), EC 1.14.13.72
   14-demethyllanosterol [cytoplasm] + 5 H+ [cytoplasm] + 3 oxygen [cytoplasm] + 6 Ferrocytochrome b5 [endoplasmic reticulum membrane] → 4beta-methylzymosterol-4alpha-carboxylic acid [cytoplasm] + 4 H2O [cytoplasm] + 6 Ferricytochrome b5 [endoplasmic reticulum membrane]
   Genes: ERG25 [YGR060W]
   KEGG R07509; MetaNetX MNXR111130
   Note: model.S(601,217) curated (PR #222)

8. C-3 sterol dehydrogenase (4-methylzymosterol), EC 1.1.1.170
   4beta-methylzymosterol-4alpha-carboxylic acid + NAD → 3-dehydro-4-methylzymosterol + CO2 + NADH  (cytoplasm)
   Genes: ERG26 [YGL001C]
   MetaNetX MNXR128630
   Note: model.S(601,211) curated (PR #222)

9. C-3 sterol keto reductase (4-methylzymosterol), EC 1.1.1.270
   3-dehydro-4-methylzymosterol + H+ + NADPH → 4alpha-methylzymosterol + NADP(+)  (cytoplasm)
   Genes: ERG27 [YLR100W]
   KEGG R07495; MetaNetX MNXR111123

10. C-4 methyl sterol oxidase, EC 1.14.13.72
   4alpha-methylzymosterol + H+ + NADPH + oxygen → H2O + NADP(+) + zymosterol intermediate 1a  (cytoplasm)
   Genes: ERG25 [YGR060W]
   MetaNetX MNXR128521

11. C-3 sterol dehydrogenase, EC 1.1.1.170
   NADP(+) + zymosterol intermediate 1c → CO2 + NADPH + zymosterol intermediate 2  (cytoplasm)
   Genes: ERG26 [YGL001C]
   Evidence: PMID 22194828
   Note: model.S(601,210) curated (PR #222)

12. C-3 sterol keto reductase (zymosterol), EC 1.1.1.270
   H+ + NADPH + zymosterol intermediate 2 → NADP(+) + zymosterol  (cytoplasm)
   Genes: ERG27 [YLR100W]
   MetaNetX MNXR123719

13. S-adenosyl-methionine delta-24-sterol-c-methyltransferase, EC 2.1.1.41
   S-adenosyl-L-methionine + zymosterol → fecosterol + H+ + S-adenosyl-L-homocysteine  (cytoplasm)
   Genes: ERG6 [YML008C]
   KEGG R04427; MetaNetX MNXR104270

14. C-8 sterol isomerase, EC 5.-.-.-
   fecosterol → episterol  (cytoplasm)
   Genes: ERG2 [YMR202W]
   KEGG R07497; MetaNetX MNXR96432

15. C-5 sterol desaturase, EC 1.14.19.20
   episterol + H+ + NADPH + oxygen → ergosta-5,7,24(28)-trien-3beta-ol + 2 H2O + NADP(+)  (cytoplasm)
   Genes: ERG3 [YLR056W]
   MetaNetX MNXR126641

16. C-22 sterol desaturase (NADP), EC 1.14.19.41
   ergosta-5,7,24(28)-trien-3beta-ol + H+ + NADPH + oxygen → ergosta-5,7,22,24(28)-tetraen-3beta-ol + 2 H2O + NADP(+)  (cytoplasm)
   Genes: ERG5 [YMR015C]
   KEGG R07506; MetaNetX MNXR123636

17. cholestenol delta-isomerase, lumped reaction
   oxygen + S-adenosyl-L-methionine + zymosterol → ergosta-5,7,22,24(28)-tetraen-3beta-ol + H+ + 2 H2O + S-adenosyl-L-homocysteine  (cytoplasm)
   MetaNetX MNXR96688

18. C-4 methyl sterol oxidase, EC 1.14.13.72
   H+ + NADPH + oxygen + zymosterol intermediate 1a → 2 H2O + NADP(+) + zymosterol intermediate 1b  (cytoplasm)
   Genes: ERG25 [YGR060W]
   MetaNetX MNXR128522

19. C-4 methyl sterol oxidase, EC 1.14.13.72
   NADPH + oxygen + zymosterol intermediate 1b → H2O + NADP(+) + zymosterol intermediate 1c  (cytoplasm)
   Genes: ERG25 [YGR060W]
   Evidence: PMID 22194828
   Note: model.S(601,216) curated (PR #222)

20. squalene epoxidase (NAD), EC 1.14.14.17
   H+ + NADH + oxygen + squalene → (S)-2,3-epoxysqualene + H2O + NAD  (endoplasmic reticulum)
   Genes: ERG1 [YGR175C]
   Evidence: PMID 10622712
   MetaNetX MNXR104528

21. squalene epoxidase (NADP), EC 1.14.14.17
   H+ + NADPH + oxygen + squalene → (S)-2,3-epoxysqualene + H2O + NADP(+)  (endoplasmic reticulum)
   Genes: ERG1 [YGR175C]
   Evidence: PMID 10622712
   KEGG R02874; MetaNetX MNXR104447

22. squalene synthase, EC 2.5.1.21
   2 farnesyl diphosphate + H+ + NADPH → 2 diphosphate + NADP(+) + squalene  (cytoplasm)
   Genes: ERG9 [YHR190W]
   KEGG R06223; MetaNetX MNXR104529